Cardiolipin Biosynthesis CL(i-13:0/i-18:0/i-20:0/i-16:0) (SMP0059116, PW060055)

Organism: Homo sapiens
Category: Disease

Description
Cardiolipin (CL) is an important component of the inner mitochondrial membrane where it constitutes about 20% of the total lipid composition. It is essential for the optimal function of numerous enzymes that are involved in mitochondrial energy metabolism. (Wikipedia) Cardiolipin biosynthesis occurs mainly in the mitochondria, but there also exists an alternative synthesis route for CDP-diacylglycerol that takes place in the endoplasmic reticulum. This second route may supplement this pathway. All membrane-localized enzymes are coloured dark green in the image. First, dihydroxyacetone phosphate (or glycerone phosphate) from glycolysis is used by the cytosolic enzyme glycerol-3-phosphate dehydrogenase [NAD(+)] to synthesize sn-glycerol 3-phosphate. Second, the mitochondrial outer membrane enzyme glycerol-3-phosphate acyltransferase esterifies an acyl-group to the sn-1 position of sn-glycerol 3-phosphate to form 1-acyl-sn-glycerol 3-phosphate (lysophosphatidic acid or LPA). Third, the enzyme 1-acyl-sn-glycerol-3-phosphate acyltransferase converts LPA into phosphatidic acid (PA or 1,2-diacyl-sn-glycerol 3-phosphate) by esterifying an acyl-group to the sn-2 position of the glycerol backbone. PA is then transferred to the inner mitochondrial membrane to continue cardiolipin synthesis. Fourth, magnesium-dependent phosphatidate cytidylyltransferase catalyzes the conversion of PA into CDP-diacylglycerol. Fifth, CDP-diacylglycerol--glycerol-3-phosphate 3-phosphatidyltransferase synthesizes phosphatidylglycerophosphate (PGP). Sixth, phosphatidylglycerophosphatase and protein-tyrosine phosphatase dephosphorylates PGP to form phosphatidylglycerol (PG). Last, cardiolipin synthase catalyzes the synthesis of cardiolipin by transferring a phosphatidyl group from a second CDP-diacylglycerol to PG. It requires a divalent metal cation cofactor. Newly synthesized cardiolipins undergo remodeling, a process carried out by the enzyme tafazzin. A mutated tafazzin gene disrupts this post-synthetic remodeling and causes Barth syndrome (BTHS), an X-linked human disease (PMID: 16973164). BTHS patients seem to lack acyl specificity and consequently, many potential cardiolipin species can exist (PMID: 16226238).

Steps
1. NADH + Dihydroxyacetone phosphate + Hydrogen Ion => NAD + Glycerol 3-phosphate; catalyst: Glycerol-3-phosphate dehydrogenase [NAD(+)], cytoplasmic (GPD1)
2. Isotridecanoyl-CoA + Glycerol 3-phosphate => Coenzyme A + LPA(i-13:0/0:0); catalyst: Glycerol-3-phosphate acyltransferase 1, mitochondrial (GPAM)
3. LPA(i-13:0/0:0) + Isooctadecanoyl-CoA => Coenzyme A + PA(i-13:0/i-18:0); catalyst: 1-acyl-sn-glycerol-3-phosphate acyltransferase epsilon (AGPAT5)
4. Cytidine triphosphate + PA(i-13:0/i-18:0) => CDP-DG(i-13:0/i-18:0) + Pyrophosphate; catalyst: Phosphatidate cytidylyltransferase 2 (CDS2); EC 2.7.7.41
5. CDP-DG(i-13:0/i-18:0) + Glycerol 3-phosphate => Cytidine monophosphate + PGP(i-13:0/i-18:0); catalyst: CDP-diacylglycerol--glycerol-3-phosphate 3-phosphatidyltransferase, mitochondrial (PGS1); EC 2.7.8.5
6. PGP(i-13:0/i-18:0) + Water => PG(i-13:0/i-18:0) + Phosphate; catalyst: Phosphatidylglycerophosphatase and protein-tyrosine phosphatase 1 (PTPMT1)
7. CDP-DG(i-20:0/i-16:0) + PG(i-13:0/i-18:0) => Cytidine monophosphate + CL(i-13:0/i-18:0/i-20:0/i-16:0); catalyst: Cardiolipin synthase (CRLS1)

Linked pathways
Glycolysis via Dihydroxyacetone phosphate

Proteins
Phosphatidate cytidylyltransferase 2 (CDS2, O95674); Cardiolipin synthase (CRLS1, Q9UJA2); CDP-diacylglycerol--glycerol-3-phosphate 3-phosphatidyltransferase, mitochondrial (PGS1, Q32NB8); Glycerol-3-phosphate acyltransferase 1, mitochondrial (GPAM, Q9HCL2); Glycerol-3-phosphate dehydrogenase [NAD(+)], cytoplasmic (GPD1, P21695); Phosphatidylglycerophosphatase and protein-tyrosine phosphatase 1 (PTPMT1, Q8WUK0); 1-acyl-sn-glycerol-3-phosphate acyltransferase epsilon (AGPAT5, Q9NUQ2)

Metabolites
CDP-DG(i-13:0/i-18:0); CDP-DG(i-20:0/i-16:0); CL(i-13:0/i-18:0/i-20:0/i-16:0); Coenzyme A; Cytidine monophosphate; Cytidine triphosphate; Dihydroxyacetone phosphate; Glycerol 3-phosphate; Hydrogen Ion; Isooctadecanoyl-CoA; Isotridecanoyl-CoA; LPA(i-13:0/0:0); NAD; NADH; PA(i-13:0/i-18:0); PG(i-13:0/i-18:0); PGP(i-13:0/i-18:0); Phosphate; Pyrophosphate; Water

References
PMID 16678169, PMID 21173190, PMID 22409430, PMID 18238778, PMID 16460752, PMID 24549054, PMID 7772607, PMID 14702039, PMID 17974005